One subsystem of Fischerella-sp-NIES-3754 (paromita98/RECONSTRUCTION-OF-GENOME-SCALE-METABOLIC-MODEL), a genome-scale metabolic model of an organism or community that the file does not name: 10 reactions and 6 genes.

- L-Glutamate ⇌ D-Glutamate in the cytosol. glutamate racemase (EC 5.1.1.3), encoded by NZ_AP017305_1_1544135_1544872. KEGG R00260; MetaNetX MNXR100288.
- ATP + D-Glutamate + UDP-N-acetylmuramoyl-L-alanine → Phosphate + H+ + ADP + UDP-N-acetylmuramoyl-L-alanyl-D-glutamate in the cytosol. UDP-N-acetylmuramoyl-L-alanine:D-glutamate ligase(ADP-forming) (EC 6.3.2.9), encoded by NZ_AP017305_1_2030318_2028960. KEGG R02783; MetaNetX MNXR105038.
- ATP + L-Lysine + UDP-N-acetylmuramoyl-L-alanyl-D-glutamate → Phosphate + H+ + ADP + UDP-N-acetylmuramoyl-L-alanyl-D-glutamyl-L-lysine in the cytosol. UDP-N-acetylmuramoyl-L-alanyl-D-glutamate:L-lysine gamma-ligase (ADP-forming) (EC 6.3.2.7), no gene assigned.
- ATP + Ala-Ala + UDP-N-acetylmuramoyl-L-alanyl-D-glutamyl-L-lysine → Phosphate + H+ + ADP + UDP-N-acetylmuramoyl-L-alanyl-D-glutamyl-L-lysyl-D-alanyl-D-alanine in the cytosol. UDP-N-acetylmuramoyl-L-alanyl-D-glutamyl-L-lysine:alanyl-D-alanine ligase (ADP-forming) (EC 6.3.2.10), no gene assigned.
- Phosphoenolpyruvate + UDP-N-acetylglucosamine → Phosphate + UDP-N-acetylglucosamine enolpyruvate in the cytosol. Phosphoenolpyruvate:UDP-N-acetyl-D-glucosamine 1-carboxyvinyl-transferase (EC 2.5.1.7), encoded by NZ_AP017305_1_3610679_3609417. KEGG R00660; MetaNetX MNXR105032.
- H+ + NADH + UDP-N-acetylglucosamine enolpyruvate → NAD + UDP-MurNAc in the cytosol. UDP-N-acetylmuramate:NADP+ oxidoreductase (EC 1.3.1.98, 1.1.1.158), encoded by NZ_AP017305_1_4231176_4230331. MetaNetX MNXR108012.
- ATP + L-Alanine + UDP-MurNAc → Phosphate + H+ + ADP + UDP-N-acetylmuramoyl-L-alanine in the cytosol. UDP-N-acetylmuramate:L-alanine ligase (ADP-forming) (EC 6.3.2.8), encoded by NZ_AP017305_1_4232863_4231487. MetaNetX MNXR105039.
- H+ + NADPH + UDP-N-acetylglucosamine enolpyruvate → NADP + UDP-MurNAc in the cytosol. UDP-N-acetylmuramate:NADP+ oxidoreductase (EC 1.3.1.98, 1.1.1.158), encoded by NZ_AP017305_1_4231176_4230331. MetaNetX MNXR105041.
- ATP + 2 D-Alanine → Phosphate + H+ + ADP + Ala-Ala in the cytosol. D-AlanineD-Alanine ligase (ADP-forming) (EC 6.3.2.4), encoded by NZ_AP017305_1_5399650_5398580. KEGG R01150; MetaNetX MNXR95678.
- ATP + Ala-Ala + UDP-N-acetylmuramoyl-L-alanyl-D-gamma-glutamyl-meso-2-6-diaminopimelate → Phosphate + H+ + ADP + UDP-N-acetylmuramoyl-L-alanyl-D-glutamyl-6-carboxy-L-lysyl-D-alanyl- D-alanine in the cytosol. UDP-N-acetylmuramoyl-L-alanyl-D-glutamyl-meso-2,6-diaminoheptanedioate:D-alanyl-D-alanine ligase(ADP-forming) (EC 6.3.2.10), no gene assigned. KEGG R04617; MetaNetX MNXR109004.

Subsystem: UDP-N-acetylmuramoyl-pentapeptide biosynthesis II (lysine-containing)